Glycine, serine and threonine metabolism in Yarrowia lipolytica CLIB122
Subsystem of blankName (SysBioChalmers/Yarrowia_Multifactor), a genome-scale metabolic model of Yarrowia lipolytica CLIB122. It holds 39 reactions and 23 genes.

- oxygen + aminoacetone + H2O + 0.833323 prot_standard => hydrogen peroxide + methylglyoxal + ammonium in the cytoplasm. Aminoacetone:oxygen oxidoreductase(deaminating)(flavin-containing), no gene assigned.
- ATP + L-aspartate + 0.0670277 prot_Q6C9F1 => ADP + 4-phospho-L-aspartate in the cytoplasm. aspartate kinase, encoded by YALI0D11704g.
- H+_p+1 + 4-phospho-L-aspartate + NADPH + 1.50397 prot_Q6C968 => L-aspartate 4-semialdehyde + phosphate + NADP(+) in the cytoplasm. aspartate-semialdehyde dehydrogenase, encoded by YALI0D13596g.
- H+_p+1 + L-aspartate 4-semialdehyde + NADPH + 0.297564 prot_Q6CAP2 => NADP(+) + L-homoserine in the cytoplasm. homoserine dehydrogenase (NADP), encoded by YALI0D01089g.
- NADP(+) + L-allothreonine + 6.95416 prot_Q6CCQ8 => H+_p+1 + NADPH + L-2-amino-3-oxobutanoate in the cytoplasm. L-allo-threonine dehydrogenase, encoded by YALI0C07414g.
- H+_p+1 + NADPH + L-2-amino-3-oxobutanoate + 3.42967 prot_Q6CCQ8 => NADP(+) + L-allothreonine in the cytoplasm. L-allo-threonine dehydrogenase (reversible), encoded by YALI0C07414g.
- NADP(+) + L-serine + 0.740808 prot_Q6CCQ8 => H+_p+1 + NADPH + L-alpha-formylglycine in the cytoplasm. L-serine dehydrogenase, encoded by YALI0C07414g.
- L-allothreonine + 10.5037 prot_Q6CG81 => acetaldehyde + L-glycine in the cytoplasm. L-allo-threonine aldolase, encoded by YALI0A21417g.
- 5,10-methylenetetrahydrofolate + L-glycine + H2O + 27.1984 prot_Q6C859 => L-serine + THF in the cytoplasm. glycine hydroxymethyltransferase (reversible), encoded by YALI0D22484g.
- L-homocysteine + L-serine + 0.750388 prot_Q6C6J2 => H2O + L-cystathionine in the cytoplasm. cystathionine beta-synthase, encoded by YALI0E09108g.
- H2O + L-cystathionine + 0.5304 prot_Q6CAR4 => ammonium + 2-oxobutanoate + L-cysteine in the cytoplasm. cystathionine g-lyase, encoded by YALI0D00605g.
- H2O + L-cystathionine + 0.657529 prot_Q6C2Q9 => ammonium + 2-oxobutanoate + L-cysteine in the cytoplasm. cystathionine g-lyase, encoded by YALI0F05874g.
- L-serine + THF + 0.0230039 prot_Q6C859 => 5,10-methylenetetrahydrofolate + L-glycine + H2O in the cytoplasm. glycine hydroxymethyltransferase, encoded by YALI0D22484g.
- 5,10-methylenetetrahydrofolate + L-glycine + H2O + 5.85012 prot_Q6C5P5 => L-serine + THF in the cytoplasm. glycine hydroxymethyltransferase (reversible), encoded by YALI0E16346g.
- L-serine + THF + 0.0224379 prot_Q6C5P5 => 5,10-methylenetetrahydrofolate + L-glycine + H2O in the cytoplasm. glycine hydroxymethyltransferase, encoded by YALI0E16346g.
- hydroxypyruvate + L-glycine + 0.477128 prot_Q6C5N1 => glyoxylate + L-serine in the cytoplasm. L-Serine:glyoxylate aminotransferase (reversible), encoded by YALI0E16643g.
- glyoxylate + L-serine + 0.100504 prot_Q6C5N1 => hydroxypyruvate + L-glycine in the cytoplasm. L-Serine:glyoxylate aminotransferase, encoded by YALI0E16643g.
- L-alanine + hydroxypyruvate + 0.172313 prot_Q6C055 => pyruvate + L-serine in the cytoplasm. L-Serine:pyruvate aminotransferase (reversible), encoded by YALI0F27665g.
- pyruvate + L-serine + 0.180792 prot_Q6C055 => L-alanine + hydroxypyruvate in the cytoplasm. L-Serine:pyruvate aminotransferase, encoded by YALI0F27665g.
- L-serine + 0.0165114 prot_Q6C6D8 => ammonium + pyruvate in the cytoplasm. L-serine deaminase, encoded by YALI0E10307g.
- L-serine + 2.34169 prot_Q6C5N1 => D-serine in the cytoplasm. serine racemase, encoded by YALI0E16643g.
- D-serine + 2.34169 prot_Q6C5N1 => L-serine in the cytoplasm. serine racemase (reversible), encoded by YALI0E16643g.
- L-2-amino-3-oxobutanoate + CoA + 0.833323 prot_standard => L-glycine + acetyl-CoA in the cytoplasm. glycine C-acetyltransferase, no gene assigned.
- ATP + L-homoserine + 0.260022 prot_Q6C1T8 => H+_p+1 + ADP + O-phospho-L-homoserine in the cytoplasm. homoserine kinase, encoded by YALI0F13453g.
- H2O + O-phospho-L-homoserine + 0.00379405 prot_Q6C0N3 => phosphate + L-threonine in the cytoplasm. threonine synthase, encoded by YALI0F23221g.
- L-threonine + 0.250917 prot_Q6CG81 => acetaldehyde + L-glycine in the cytoplasm. threonine aldolase, encoded by YALI0A21417g.
- L-threonine + 0.919921 prot_Q6C6D8 => ammonium + 2-oxobutanoate in the cytoplasm. L-threonine deaminase, encoded by YALI0E10307g.
- THF [mitochondrion] + L-serine [mitochondrion] + 0.0230039 prot_Q6C859 [cytoplasm] => 5,10-methylenetetrahydrofolate [mitochondrion] + L-glycine [mitochondrion] + H2O [mitochondrion]. glycine hydroxymethyltransferase, encoded by YALI0D22484g.
- L-glycine [mitochondrion] + H+_p+1 [mitochondrion] + lipoamide [mitochondrion] + 0.0188281 prot_Q6C340 [cytoplasm] + 0.00814758 prot_Q6C7J7 [cytoplasm] + 0.0227204 prot_Q6C8C6 [cytoplasm] + 0.0464852 prot_Q6CHE0 [cytoplasm] => CO2 [mitochondrion] + S(8)-aminomethyldihydrolipoamide [mitochondrion]. glycine-cleavage complex (lipoamide), encoded by YALI0E00242g and YALI0F02849g and YALI0D20768g and YALI0A09856g.
- THF [mitochondrion] + S(8)-aminomethyldihydrolipoamide [mitochondrion] + 0.702061 prot_Q6C340 [cytoplasm] + 0.303806 prot_Q6C7J7 [cytoplasm] + 0.847197 prot_Q6C8C6 [cytoplasm] + 1.73334 prot_Q6CHE0 [cytoplasm] => 5,10-methylenetetrahydrofolate [mitochondrion] + ammonium [mitochondrion] + dihydrolipoamide [mitochondrion]. glycine-cleavage system (lipoamide), encoded by YALI0E00242g and YALI0F02849g and YALI0D20768g and YALI0A09856g.
- NAD [mitochondrion] + dihydrolipoamide [mitochondrion] + 0.0656959 prot_Q6C340 [cytoplasm] + 0.0284289 prot_Q6C7J7 [cytoplasm] + 0.0792772 prot_Q6C8C6 [cytoplasm] + 0.162198 prot_Q6CHE0 [cytoplasm] => H+_p+1 [mitochondrion] + NADH [mitochondrion] + lipoamide [mitochondrion]. glycine-cleavage complex (lipoamide), encoded by YALI0E00242g and YALI0F02849g and YALI0D20768g and YALI0A09856g.
- L-glycine [mitochondrion] + H+_p+1 [mitochondrion] + lipoylprotein_C12H18N2O4S2R2(C2H2NOR)n [mitochondrion] + 12.0051 prot_Q6CHE0 [cytoplasm] => CO2 [mitochondrion] + S(8)-aminomethyldihydrolipoylprotein [mitochondrion]. glycine-cleavage complex (lipoylprotein), encoded by YALI0A09856g.
- THF [mitochondrion] + H+_p+1 [mitochondrion] + S(8)-aminomethyldihydrolipoylprotein [mitochondrion] + 20.9956 prot_Q6C340 [cytoplasm] => 5,10-methylenetetrahydrofolate [mitochondrion] + ammonium [mitochondrion] + dihydrolipoylprotein [mitochondrion]. glycine-cleavage complex (lipoylprotein), encoded by YALI0F02849g.
- NAD [mitochondrion] + dihydrolipoylprotein [mitochondrion] + 0.0164022 prot_Q6C8C6 [cytoplasm] => H+_p+1 [mitochondrion] + NADH [mitochondrion] + lipoylprotein_C12H18N2O4S2R2(C2H2NOR)n [mitochondrion]. glycine-cleavage complex (lipoylprotein), encoded by YALI0D20768g.
- THF [mitochondrion] + L-serine [mitochondrion] + 0.0224379 prot_Q6C5P5 [cytoplasm] => 5,10-methylenetetrahydrofolate [mitochondrion] + L-glycine [mitochondrion] + H2O [mitochondrion]. glycine hydroxymethyltransferase, encoded by YALI0E16346g.
- L-threonine [mitochondrion] + 1.85515 prot_Q6CAI4 [cytoplasm] => 2-oxobutanoate [mitochondrion] + ammonium [mitochondrion]. L-threonine deaminase, encoded by YALI0D02497g.
- NAD + 3-phosphoglycerate + 1.23369 prot_Q6C284 => H+_p+1 + NADH + 3-phospho-hydroxypyruvate in the cytoplasm. phosphoglycerate dehydrogenase, encoded by YALI0F09966g.
- L-glutamate + 3-phospho-hydroxypyruvate + 0.967983 prot_Q6C2N1 => 2-oxoglutarate + 3-phospho-serine in the cytoplasm. phosphoserine transaminase, encoded by YALI0F06468g.
- H2O + 3-phospho-serine + 0.0823074 prot_Q6CDX6 => phosphate + L-serine in the cytoplasm. phosphoserine phosphatase (L-serine), encoded by YALI0B20438g.